Fatty Acid Degradation in Bacteroides uniformis (metagenomic species pangenome msp_0046)
Subsystem of Gut microbiome atlas model msp_0046, a genome-scale metabolic model of Bacteroides uniformis (metagenomic species pangenome msp_0046). It holds 12 reactions.
The model file names no subsystems; reactions are grouped by the subsystem or pathway that their identifiers have in BiGG, VMH, KEGG or MetaCyc, so a group may be only a fragment of its pathway.

1. Acetyl-CoA:acetyl-CoA C-acetyltransferase, EC 2.3.1.16, 2.3.1.9
   CoA + Acetoacetyl-CoA → 2 Acetyl-CoA  (cytosol)

2. Palmitoyl-CoA:oxygen 2-oxidoreductase, EC 1.3.3.6, 1.3.99.3, 1.3.99.13, 1.3.99.-
   FADH2 + (2E)-Hexadecenoyl-CoA → FAD + Palmitoyl-CoA  (cytosol)

3. (S)-3-Hydroxybutanoyl-CoA hydro-lyase, EC 4.2.1.17
   (S)-3-Hydroxybutyryl-CoA ⇌ H2O + Crotonyl-CoA  (cytosol)

4. Butanoyl-CoA:oxygen 2-oxidoreductase, EC 1.3.3.6, 1.3.99.2, 1.3.99.3, 1.3.99.-
   Crotonyl-CoA + FADH2 → FAD + Butyryl-CoA  (cytosol)

5. Glutaryl-CoA:(acceptor) 2,3-oxidoreductase (decarboxylating), EC 1.3.99.7
   CO2 + Crotonyl-CoA + FADH2 → FAD + H+ + Glutaryl-CoA  (cytosol)

6. Octanoyl-CoA:oxygen 2-oxidoreductase, EC 1.3.3.6, 1.3.99.3, 1.3.99.13, 1.3.99.-
   FADH2 + (2E)-Octenoyl-CoA → FAD + Octanoyl-CoA  (cytosol)

7. Lauroyl-CoA:(acceptor) 2,3-oxidoreductase, EC 1.3.3.6, 1.3.99.3, 1.3.99.13, 1.3.99.-
   FADH2 + (2E)-Dodecenoyl-CoA → FAD + Lauroyl-CoA  (cytosol)

8. Tetradecanoyl-CoA:(acceptor) 2,3-oxidoreductase, EC 1.3.3.6, 1.3.99.3, 1.3.99.13, 1.3.99.-
   FADH2 + (2E)-Tetradecenoyl-CoA → FAD + Myristoyl-CoA  (cytosol)

9. Hexanoyl-CoA:(acceptor) 2,3-oxidoreductase, EC 1.3.3.6, 1.3.99.2, 1.3.99.3, 1.3.99.13, 1.3.99.-
   FADH2 + (2E)-Hexenoyl-CoA → FAD + Hexanoyl-CoA  (cytosol)

10. Decanoyl-CoA:(acceptor) 2,3-oxidoreductase, EC 1.3.3.6, 1.3.99.3, 1.3.99.13, 1.3.99.-
   FADH2 + (2E)-Decenoyl-CoA → FAD + Decanoyl-CoA  (cytosol)

11. primary_alcohol:NAD+ oxidoreductase, EC 1.1.1.1, 1.1.1.71
   NADH + H+ + RCHO → NAD + 1-Alcohol  (cytosol)

12. Rubredoxin:NAD+ oxidoreductase, EC 1.18.1.1, 1.18.1.4
   NAD + Reduced rubredoxin ⇌ NADH + H+ + Oxidized rubredoxin  (cytosol)